lane122s000541_shovill (franciscozorrilla/soil_auxo): Phosphate and sulfur
Organism: an organism or community that the file does not name
8 reactions and 1 gene.
The model file names no subsystems; reactions are grouped by the subsystem or pathway that their identifiers have in BiGG, VMH, KEGG or MetaCyc, so a group may be only a fragment of its pathway.

reaction | equation | compartment | EC | gene rule | PMID
FMN dependent monooxygenase  ethanesulfonate | Ethanesulfonate + Flavin mononucleotide reduced C17H21N4O9P + O2 => Acetaldehyde + FMN C17H19N4O9P + H2O + H+ + Sulfite | cytosol | - | contig00021_58 | -
Sulfite reductase  NADPH2 | 3 H2O + Hydrogen sulfide + 3 Nicotinamide adenine dinucleotide phosphate <=> 5 H+ + 3 Nicotinamide adenine dinucleotide phosphate - reduced + Sulfite | cytosol | 1.8.1.2 | - | -
FMN dependent monooxygenase  butanesulfonate | Butanesulfonate + Flavin mononucleotide reduced C17H21N4O9P + O2 => Butanal + FMN C17H19N4O9P + H2O + H+ + Sulfite | cytosol | - | contig00021_58 | -
FMN dependent monooxygenase  hexanesulfonate | Flavin mononucleotide reduced C17H21N4O9P + Hexanesulfonate + O2 => FMN C17H19N4O9P + H2O + H+ + Hexanal + Sulfite | cytosol | - | contig00021_58 | -
FMN dependent monooxygenase  taurine | Flavin mononucleotide reduced C17H21N4O9P + O2 + Taurine => Aminoacetaldehyde C2H5NO + FMN C17H19N4O9P + H2O + H+ + Sulfite | cytosol | - | contig00021_58 | -
FMN dependent monooxygenase  sulfoacetate | Flavin mononucleotide reduced C17H21N4O9P + O2 + Sulfoacetate => FMN C17H19N4O9P + Glyoxylate + H2O + H+ + Sulfite | cytosol | - | contig00021_58 | -
FMN dependent monooxygenase  isethionate | Flavin mononucleotide reduced C17H21N4O9P + Isethionate + O2 => FMN C17H19N4O9P + Glycolaldehyde + H2O + H+ + Sulfite | cytosol | - | contig00021_58 | -
FmnRD dependent monooxygenase  methanesulfonate | Flavin mononucleotide reduced C17H21N4O9P + Methanesulfonate + O2 => Formaldehyde + FMN C17H19N4O9P + H2O + H+ + Sulfite | cytosol | - | contig00021_58 | -